E. coli iJR904 (bioasp/meneco-pp): genome-scale metabolic model of an organism or community that the file does not name
File 1931.sbml in the GitHub repository bioasp/meneco-pp.

The model has 872 reactions, 904 metabolites and 0 genes. Metabolites by compartment: cytosol 618, boundary 143, extraorganism 143.
The model file names no subsystems; reactions are grouped by the subsystem or pathway that their identifiers have in BiGG, VMH, KEGG or MetaCyc, so a group may be only a fragment of its pathway.

Subsystems (reactions, genes):
- Exchange/demand reaction: 113, 0
- Alternate Carbon Metabolism: 98, 0
- Cofactor and Prosthetic Group Biosynthesis: 98, 0
- Nucleotide Salvage Pathway: 73, 0
- Transport: 66, 0
- Transport, extracellular: 60, 0
- Cell Envelope Biosynthesis: 38, 0
- Arginine and proline metabolism: 34, 0
- Oxidative Phosphorylation: 31, 0
- Purine and Pyrimidine Biosynthesis: 20, 0
- Lipopolysaccharide Biosynthesis / Recycling: 20, 0
- Tyrosine, Tryptophan, and Phenylalanine Metabolism: 17, 0
- Membrane Lipid Metabolism: 16, 0
- Glycolysis / Gluconeogenesis: 16, 0
- Reactions with no subsystem: 13, 0
- Threonine and Lysine Metabolism: 13, 0
- Citric Acid Cycle: 12, 0
- Valine, leucine, and isoleucine metabolism: 10, 0
- Pyruvate metabolism: 8, 0
- Cysteine Metabolism: 8, 0
- Exchange and demand reactions: 8, 0
- Histidine metabolism: 7, 0
- Putative Transporters: 7, 0
- Pentose phosphate pathway: 7, 0
- Methionine Metabolism: 6, 0
- Alanine and Aspartate Metabolism: 6, 0
- Anaplerotic Reactions: 6, 0
- Folate Metabolism: 5, 0
- Glycine and Serine Metabolism: 5, 0
- ATP-driven transport: 4, 0
- Glutamate metabolism: 4, 0
- Nitrogen metabolism: 3, 0
- Fatty Acid Metabolism: 3, 0
- Glyoxylate Metabolism: 3, 0
- Glycerophospholipid metabolism: 3, 0
- Glycine, serine, alanine, and threonine metabolism: 2, 0
- Methylglyoxal Metabolism: 2, 0
- Methionine and cysteine metabolism: 1, 0
- Purine catabolism: 1, 0
- ARG transport: 1, 0
- Biomass and maintenance functions: 1, 0
- Alternate Carbon and Nitrogen source, Amines and Polyamines Metabolism: 1, 0
- ROS Detoxification: 1, 0
- Sulfite metabolism: 1, 0
- Secondary transporters: 1, 0
- Heme synthesis: 1, 0
- Galactose metabolism: 1, 0
- Energy Metabolism: 1, 0
- Ubiquinone and other terpenoid-quinone biosynthesis: 1, 0
- Polyprenyl Metabolism: 1, 0
- Propanoate metabolism: 1, 0
- Oxidoreduction of electron transfer metabolites: 1, 0
- ORN transport: 1, 0
- Vitamin B6 metabolism: 1, 0
- Phenylalanine metabolism: 1, 0
- Peptidoglycan Metabolism: 1, 0
- Purine synthesis: 1, 0
- Fructose and mannose metabolism: 1, 0
- PEP-dependent transporter: 1, 0
- Selenoamino acid metabolism: 1, 0
- SUCC transport: 1, 0
- FUM transport: 1, 0
- Thiamine metabolism: 1, 0
- Glyoxylate and dicarboxylate metabolism: 1, 0